Starch and sucrose metabolism in an organism or community that the file does not name
Subsystem of bin26.mdl (vicru93/Community-scale-metabolic-modelling-in-AD), a genome-scale metabolic model of an organism or community that the file does not name. It holds 6 reactions and 6 genes.
The model file names no subsystems; reactions are grouped by the subsystem or pathway that their identifiers have in BiGG, VMH, KEGG or MetaCyc, so a group may be only a fragment of its pathway.

1. Amylomaltase (maltotetraose) (rxn08127_c0), EC 3.2.1.20, 2.4.1.8, 4.2.1.131, 2.4.1.25
   Maltose + Maltotetraose <=> D-Glucose + Maltopentaose  (cytosol)
   Genes: bin26.fa_assembly.RAST.CDS.1923 and bin26.fa_assembly.RAST.CDS.2171 and bin26.fa_assembly.RAST.CDS.1810 and bin26.fa_assembly.RAST.CDS.1923_mRNA and bin26.fa_assembly.RAST.CDS.2171_mRNA and bin26.fa_assembly.RAST.CDS.1810_mRNA
   Rhea 21119, 27971; KEGG R07516, R01555; MetaNetX MNXR101717, MNXR140109

2. Amylomaltase (maltopentaose) (rxn08128_c0), EC 3.2.1.20, 2.4.1.8, 4.2.1.131, 2.4.1.25
   Maltose + Maltopentaose <=> D-Glucose + Maltohexaose  (cytosol)
   Genes: bin26.fa_assembly.RAST.CDS.1923 and bin26.fa_assembly.RAST.CDS.2171 and bin26.fa_assembly.RAST.CDS.1810 and bin26.fa_assembly.RAST.CDS.1923_mRNA and bin26.fa_assembly.RAST.CDS.2171_mRNA and bin26.fa_assembly.RAST.CDS.1810_mRNA
   Rhea 21119, 27971; KEGG R07516, R01555; MetaNetX MNXR101717, MNXR138049

3. Amylomaltase (maltotriose) (rxn08126_c0), EC 3.2.1.20, 2.4.1.8, 4.2.1.131, 2.4.1.25
   Maltose + Amylotriose <=> D-Glucose + Maltotetraose  (cytosol)
   Genes: bin26.fa_assembly.RAST.CDS.1923 and bin26.fa_assembly.RAST.CDS.2171 and bin26.fa_assembly.RAST.CDS.1810 and bin26.fa_assembly.RAST.CDS.1923_mRNA and bin26.fa_assembly.RAST.CDS.2171_mRNA and bin26.fa_assembly.RAST.CDS.1810_mRNA
   Rhea 21119, 27971; KEGG R07516, R01555; MetaNetX MNXR101717, MNXR140109

4. alpha,alpha-Trehalose-6-phosphate phosphoglucohydrolase (rxn00606_c0), EC 3.2.1.122, 3.2.1.93
   D-Glucose + D-glucose-6-phosphate => H2O + Trehalose 6-phosphate  (cytosol)
   Rhea 23011, 23009; KEGG R00837, R06113; MetaNetX MNXR141020, MNXR104925

5. Trehalose-6-phosphate phosphohydrolase (rxn02004_c0), EC 3.1.3.12
   Trehalose 6-phosphate + H2O => Phosphate + TRHL  (cytosol)
   Rhea 23423; KEGG R02778, R06228; MetaNetX MNXR104926

6. Maltose alpha-D-glucosylmutase (rxn01134_c0), EC 5.4.99.16
   TRHL => Maltose  (cytosol)
   KEGG R06218, R01557; MetaNetX MNXR101757